One subsystem of blankName (saracardoso/Metabolic_Models), a genome-scale metabolic model of Homo sapiens: 455 reactions and 65 genes (part 2 of 3).

157. Fatty Acid Beta Oxidation (C14->C14Oh), Mitochondrial
   FAD + H2O + myristoyl-CoA => (S)-3-hydroxytetradecanoyl-CoA + FADH2  (mitochondria)
   Genes: ACADVL and HADHA
   Evidence: PMID 11427448

158. Transport of (S)-3-Hydroxytetradecanoyl Coenzyme A from Mitochondria into the Cytosol
   (S)-3-hydroxytetradecanoyl-CoA [mitochondria] <=> (S)-3-hydroxytetradecanoyl-CoA [cytosol]
   Genes: DBI
   Evidence: PMID 20511713, 11859412, 16908521, 8001684
   MetaNetX MNXR100743

159. Fatty Acid Beta Oxidation (C16->C16Oh), Mitochondrial
   FAD + H2O + palmitoyl-CoA => FADH2 + 3-Hydroxyhexadecanoyl Coenzyme A  (mitochondria)
   Genes: ACADVL and HADHA
   Evidence: PMID 9510849, 10657369

160. Transport of 3-Hydroxyhexadecanoylcoa from Mitochondria into the Cytosol
   3-Hydroxyhexadecanoyl Coenzyme A [mitochondria] <=> 3-Hydroxyhexadecanoyl Coenzyme A [cytosol]
   Genes: DBI
   Evidence: PMID 20511713, 11859412, 16908521, 8001684
   MetaNetX MNXR100586

161. Fatty Acid Beta Oxidation (C18->C18Oh), Mitochondrial
   FAD + H2O + stearoyl-CoA => FADH2 + (S)-3-Hydroxyoctadecanoyl Coenzyme A  (mitochondria)
   Genes: ACADVL and HADHA
   Evidence: PMID 11751554

162. Transport of (S)-3-Hydroxyoctadecanoyl Coenzyme A from Mitochondria into the Cytosol
   (S)-3-Hydroxyoctadecanoyl Coenzyme A [mitochondria] <=> (S)-3-Hydroxyoctadecanoyl Coenzyme A [cytosol]
   Genes: DBI
   Evidence: PMID 20511713, 11859412, 16908521, 8001684

163. Beta Oxidation of Fatty Acid, EC 4.2.1.74
   CoA + dihomo-gamma-linolenoyl-CoA + FAD + H2O + NAD+ => acetyl-CoA + FADH2 + gamma-linolenoyl-CoA + H+ + NADH  (mitochondria)
   Genes: ACADM or ACADS
   MetaNetX MNXR99339 Closed in the default model.

164. Beta Oxidation of Fatty Acid, EC 4.2.1.74
   5 CoA + gamma-linolenoyl-CoA + 5 H2O + 5 NAD+ + 2 O2 => 5 acetyl-CoA + 5 H+ + 2 H2O2 + 5 NADH + octanoyl-CoA  (mitochondria)
   Genes: ACADM or ACADS
   MetaNetX MNXR99326 Closed in the default model.

165. Fatty Acid Beta Oxidation (C18:3->C16:3), Mitochondrial
   CoA + FAD + gamma-linolenoyl-CoA + H2O + NAD+ => acetyl-CoA + FADH2 + H+ + NADH + 4,7,10-Hexadecatrienoyl Coenzyme A  (mitochondria)
   Genes: ACADVL and HADHA and HADHB
   Evidence: PMID 20195903, 20490924, 17143551

166. Fatty Acid Beta Oxidation (C16:3->C16:4), Mitochondrial
   FAD + 4,7,10-Hexadecatrienoyl Coenzyme A => FADH2 + 2,4,7,10-Hexadecatetraenoyl Coenzyme A  (mitochondria)
   Genes: ACADVL
   Evidence: PMID 17374501

167. Fatty Acid Beta Oxidation (C16:4->C16:3), Mitochondrial
   H+ + NADPH + 2,4,7,10-Hexadecatetraenoyl Coenzyme A => NADP+ + 3,7,10-Hexadecatrienoyl Coenzyme A  (mitochondria)
   Genes: DECR1
   Evidence: PMID 7818482

168. Isomerization (C16:3), Mitochondrial
   3,7,10-Hexadecatrienoyl Coenzyme A => 2,7,10-Hexadecatrienoyl Coenzyme A  (mitochondria)
   Genes: ECI1
   Evidence: PMID 15351645

169. Fatty Acid Beta Oxidation (C16:3->C14:2), Mitochondrial
   CoA + H2O + NAD+ + 2,7,10-Hexadecatrienoyl Coenzyme A => acetyl-CoA + H+ + NADH + 5,8-Tetradecadienoyl Coenzyme A  (mitochondria)
   Genes: HADHA and HADHB
   Evidence: PMID 20195903, 20490924, 17143551

170. Fatty Acid Beta Oxidation (C14:2->C12:2), Mitochondrial
   CoA + FAD + H2O + NAD+ + 5,8-Tetradecadienoyl Coenzyme A => acetyl-CoA + FADH2 + H+ + NADH + 3,6-Dodecadienoyl Coenzyme A  (mitochondria)
   Genes: ACADVL and HADHA and HADHB
   Evidence: PMID 20195903, 20490924, 17143551

171. Isomerization (C12:2), Mitochondrial
   3,6-Dodecadienoyl Coenzyme A => 2,6-Dodecadienoyl Coenzyme A  (mitochondria)
   Genes: ECI1
   Evidence: PMID 15351645

172. Fatty Acid Beta Oxidation (C12:2->C10:1), Mitochondrial
   CoA + H2O + NAD+ + 2,6-Dodecadienoyl Coenzyme A => 4-cis-decenoyl-CoA + acetyl-CoA + H+ + NADH  (mitochondria)
   Genes: ECHS1 and HADH and ACAA2
   Evidence: PMID 20195903, 20490924, 17143551

173. Acyl Coenzyme A Oxidase, EC 1.3.3.6
   4-cis-decenoyl-CoA + O2 => 2-trans-4-cis-decadienoyl-CoA + H2O2  (mitochondria)
   Genes: ACOX1
   Evidence: PMID 11356164, 7775433 Closed in the default model.

174. Reduction (C10:2->C10:1), Mitochondrial
   2-trans-4-cis-decadienoyl-CoA + H+ + NADPH => NADP+ + trans-3-decenoyl-CoA  (mitochondria)
   Genes: DECR1
   Evidence: PMID 7818482

175. Beta Oxidation Fatty Acid, EC 4.2.1.74
   (8Z,11Z,14Z,17Z)-eicosatetraenoyl-CoA + CoA + FAD + H2O + NAD+ => (6Z,9Z,12Z,15Z)-octadecatetraenoyl-CoA + acetyl-CoA + FADH2 + H+ + NADH  (mitochondria)
   Genes: ACADM or ACADS
   MetaNetX MNXR99341 Closed in the default model.

176. Beta Oxidation of Fatty Acid, EC 4.2.1.74
   (6Z,9Z,12Z,15Z)-octadecatetraenoyl-CoA + 5 CoA + FAD + 5 H2O + 5 NAD+ => 5 acetyl-CoA + FADH2 + 5 H+ + 5 NADH + octanoyl-CoA  (mitochondria)
   Genes: ACADM or ACADS
   MetaNetX MNXR99330 Closed in the default model.

177. Fatty Acid Beta Oxidation (C18:4->C16:4), Mitochondrial
   (6Z,9Z,12Z,15Z)-octadecatetraenoyl-CoA + CoA + FAD + H2O + NAD+ => acetyl-CoA + FADH2 + H+ + NADH + 4,7,10,13-Hexadecatetraenoyl Coenzyme A  (mitochondria)
   Genes: ACADVL and HADHA and HADHB
   Evidence: PMID 20195903, 20490924, 17143551

178. Fatty Acid Beta Oxidation (C16:4->C16:5), Mitochondrial
   FAD + 4,7,10,13-Hexadecatetraenoyl Coenzyme A => FADH2 + 2,4,7,10,13-Hexadecapentaenoyl Coenzyme A  (mitochondria)
   Genes: ACADVL
   Evidence: PMID 17374501

179. Fatty Acid Beta Oxidation (C16:5->C16:4), Mitochondrial
   H+ + NADPH + 2,4,7,10,13-Hexadecapentaenoyl Coenzyme A => NADP+ + 3,7,10,13-Hexadecatetraenoyl Coenzyme A  (mitochondria)
   Genes: DECR1
   Evidence: PMID 7818482

180. Isomerization (C16:4), Mitochondrial
   3,7,10,13-Hexadecatetraenoyl Coenzyme A => 2,7,10,13-Hexadecatetraenoyl Coenzyme A  (mitochondria)
   Genes: ECI1
   Evidence: PMID 15351645

181. Fatty Acid Beta Oxidation (C16:4->C14:3), Mitochondrial
   CoA + H2O + NAD+ + 2,7,10,13-Hexadecatetraenoyl Coenzyme A => acetyl-CoA + H+ + NADH + 5,8,11-Tetradecatrienoyl Coenzyme A  (mitochondria)
   Genes: HADHA and HADHB
   Evidence: PMID 20195903, 20490924, 17143551

182. Beta Oxidation of Long Chain Fatty Acid, EC 4.2.1.74
   (7Z,10Z,13Z,16Z)-docosatetraenoyl-CoA + CoA + FAD + H2O + NAD+ => acetyl-CoA + arachidonyl-CoA + FADH2 + H+ + NADH  (mitochondria)
   Genes: ACADM or ACADS
   MetaNetX MNXR99349 Closed in the default model.

183. Beta Oxidation of Long Chain Fatty Acid, EC 1.3.99.3
   arachidonyl-CoA + 9 CoA + 5 FAD + 9 H2O + 9 NAD+ => 10 acetyl-CoA + 5 FADH2 + 9 H+ + 9 NADH  (mitochondria)
   Genes: ACADM or ACADS
   Evidence: PMID 2565344, 3035565
   MetaNetX MNXR99340 Closed in the default model.

184. Beta Oxidation of Long Chain Fatty Acid, EC 4.2.1.74
   (4Z,7Z,10Z,13Z,16Z)-docosapentaenoyl-CoA + CoA + H2O + NAD+ + O2 => (5Z,8Z,11Z,14Z,17Z)-eicosapentaenoyl-CoA + acetyl-CoA + H+ + H2O2 + NADH  (mitochondria)
   Genes: ACADM or ACADS
   MetaNetX MNXR99352 Closed in the default model.

185. Beta Oxidation of Fatty Acid, EC 4.2.1.74
   (5Z,8Z,11Z,14Z,17Z)-eicosapentaenoyl-CoA + CoA + H2O + NAD+ => (6Z,9Z,12Z,15Z)-octadecatetraenoyl-CoA + acetyl-CoA + H+ + NADH  (mitochondria)
   Genes: ACADM or ACADS
   MetaNetX MNXR99344 Closed in the default model.

186. Beta Oxidation of Long Chain Fatty Acid, EC 4.2.1.74
   (4Z,7Z,10Z,13Z,16Z,19Z)-docosahexaenoyl-CoA + CoA + H2O + NAD+ => (5Z,8Z,11Z,14Z,17Z)-eicosapentaenoyl-CoA + acetyl-CoA + H+ + NADH  (mitochondria)
   Genes: ACADM or ACADS
   Evidence: PMID 2565344, 3035565
   MetaNetX MNXR99356 Closed in the default model.

187. Beta Oxidation of Long Chain Fatty Acid, EC 4.2.1.74
   (15Z)-tetracosenoyl-CoA + 3 CoA + 3 H2O + 3 NAD+ + 3 O2 => 3 acetyl-CoA + 3 H+ + 3 H2O2 + 3 NADH + oleoyl-CoA  (peroxisome)
   Genes: (ACAA1 and HSD17B4 and ACOX1) or (ACAA1 and EHHADH and ACOX1)
   MetaNetX MNXR99361

188. Acetyl Coenzyme A C-Acyltransferase, EC 2.3.1.16
   3-oxo-all-cis-6,9,12,15,18-tetracosapentaenoyl-CoA + CoA + 2 H+ <=> acetyl-CoA + (7Z,10Z,13Z,16Z)-docosatetraenoyl-CoA  (peroxisome)
   Genes: ACAA1
   Evidence: PMID 11734209

189. Beta Oxidation of Long Chain Fatty Acid, EC 4.2.1.74
   CoA + H2O + NAD+ + O2 + (7Z,10Z,13Z,16Z)-docosatetraenoyl-CoA => acetyl-CoA + arachidonyl-CoA + H+ + H2O2 + NADH  (peroxisome)
   Genes: (ACAA1 and HSD17B4 and ACOX1) or (ACAA1 and EHHADH and ACOX1)
   MetaNetX MNXR99350

190. Palmitoyl Coenzyme A:L-Carnitine O-Palmitoyltransferase, EC 2.3.1.21
   arachidonyl-CoA + L-carnitine => CoA + arachidonyl-carnitine  (peroxisome)
   Genes: CPT1A and CPT2
   Evidence: PMID 1735445, 1988962, 2355017, 6361812, 7892212
   MetaNetX MNXR96400 Closed in the default model.

191. Beta Oxidation of Long Chain Fatty Acid, EC 4.2.1.74
   (9Z,12Z,15Z,18Z)-tetracosatetraenoyl-CoA + CoA + H2O + NAD+ + O2 => acetyl-CoA + H+ + H2O2 + NADH + (7Z,10Z,13Z,16Z)-docosatetraenoyl-CoA  (peroxisome)
   Genes: (ACAA1 and HSD17B4 and ACOX1) or (ACAA1 and EHHADH and ACOX1)
   MetaNetX MNXR99363

192. Beta Oxidation of Long Chain Fatty Acid, EC 4.2.1.74
   (9Z,12Z,15Z,18Z,21Z)-tetracosapentaenoyl-CoA + CoA + H2O + NAD+ + O2 => acetyl-CoA + H+ + H2O2 + NADH + (7Z,10Z,13Z,16Z,19Z)-docosapentaenoyl-CoA  (peroxisome)
   Genes: (ACAA1 and HSD17B4 and ACOX1) or (ACAA1 and EHHADH and ACOX1)
   MetaNetX MNXR99364

193. Beta Oxidation of Long Chain Fatty Acid, EC 4.2.1.74
   (6Z,9Z,12Z,15Z,18Z)-tetracosapentaenoyl-CoA + CoA + H2O + NAD+ + O2 => (4Z,7Z,10Z,13Z,16Z)-docosapentaenoyl-CoA + acetyl-CoA + H+ + H2O2 + NADH  (peroxisome)
   Genes: (ACAA1 and HSD17B4 and ACOX1) or (ACAA1 and EHHADH and ACOX1)
   MetaNetX MNXR99365

194. Beta Oxidation of Long Chain Fatty Acid, EC 4.2.1.74
   (4Z,7Z,10Z,13Z,16Z)-docosapentaenoyl-CoA + CoA + H2O + NAD+ + O2 => acetyl-CoA + H+ + H2O2 + NADH + (5Z,8Z,11Z,14Z,17Z)-eicosapentaenoyl-CoA  (peroxisome)
   Genes: (ACAA1 and HSD17B4 and ACOX1) or (ACAA1 and EHHADH and ACOX1)
   MetaNetX MNXR99352

195. Beta Oxidation of Long Chain Fatty Acid, EC 4.2.1.74
   CoA + H2O + NAD+ + (5Z,8Z,11Z,14Z,17Z)-eicosapentaenoyl-CoA => acetyl-CoA + H+ + NADH + (6Z,9Z,12Z,15Z)-octadecatetraenoyl-CoA  (peroxisome)
   Genes: (ACAA1 and EHHADH and ACOX1) or (ACAA1 and HSD17B4 and ACOX1)
   MetaNetX MNXR99344

196. Beta Oxidation of Long Chain Fatty Acid, EC 4.2.1.74
   5 CoA + 5 H2O + 5 NAD+ + O2 + (6Z,9Z,12Z,15Z)-octadecatetraenoyl-CoA => 5 acetyl-CoA + 5 H+ + H2O2 + 5 NADH + octanoyl-CoA  (peroxisome)
   Genes: (ACAA1 and HSD17B4 and ACOX1) or (ACAA1 and EHHADH and ACOX1)
   MetaNetX MNXR99331

197. Fatty Acid Beta Oxidation (C8->C6), Peroxisomal
   CoA + H2O + NAD+ + O2 + octanoyl-CoA => acetyl-CoA + H+ + H2O2 + hexanoyl-CoA + NADH  (peroxisome)
   Genes: ACAA1 and EHHADH and HSD17B4 and ACOX1
   Evidence: PMID 11411544

198. Fatty Acid Beta Oxidation (C6->C4), Peroxisomal
   CoA + H2O + hexanoyl-CoA + NAD+ + O2 => acetyl-CoA + butyryl-CoA + H+ + H2O2 + NADH  (peroxisome)
   Genes: ACAA1 and EHHADH and HSD17B4 and ACOX1
   Evidence: PMID 11356164

199. Acylcoa Hydrolase, Peroxisome
   H2O + hexanoyl-CoA => CoA + H+ + Hexanoate (N-C6:0)  (peroxisome) Closed in the default model.

200. Fatty Acid Beta Oxidation (C18:4->C16:4), Peroxisomal
   CoA + H2O + NAD+ + O2 + (6Z,9Z,12Z,15Z)-octadecatetraenoyl-CoA => acetyl-CoA + H+ + H2O2 + NADH + 4,7,10,13-Hexadecatetraenoyl Coenzyme A  (peroxisome)
   Genes: ACAA1 and EHHADH and HSD17B4 and ACOX1
   Evidence: PMID 20558530

201. Fatty Acid Beta Oxidation (C16:4->C16:5), Peroxisomal
   O2 + 4,7,10,13-Hexadecatetraenoyl Coenzyme A => H2O2 + 2,4,7,10,13-Hexadecapentaenoyl Coenzyme A  (peroxisome)
   Genes: ACOX1
   Evidence: PMID 18536048, 17458872

202. Fatty Acid Beta Oxidation (C16:5->C16:4), Peroxisomal
   H+ + NADPH + 2,4,7,10,13-Hexadecapentaenoyl Coenzyme A => NADP+ + 3,7,10,13-Hexadecatetraenoyl Coenzyme A  (peroxisome)
   Genes: DECR2
   Evidence: PMID 11514237

203. Isomerization (C16:4), Peroxisomal
   3,7,10,13-Hexadecatetraenoyl Coenzyme A => 2,7,10,13-Hexadecatetraenoyl Coenzyme A  (peroxisome)
   Genes: EHHADH or ECI2
   Evidence: PMID 1495956, 2303409, 10419495, 3582650

204. Fatty Acid Beta Oxidation (C16:4->C14:3), Peroxisomal
   CoA + H2O + NAD+ + 2,7,10,13-Hexadecatetraenoyl Coenzyme A => acetyl-CoA + H+ + NADH + 5,8,11-Tetradecatrienoyl Coenzyme A  (peroxisome)
   Genes: ACAA1 and EHHADH and HSD17B4
   Evidence: PMID 7876265, 20558530

205. Fatty Acid Beta Oxidation (C14:3->C12:3), Peroxisomal
   CoA + H2O + NAD+ + O2 + 5,8,11-Tetradecatrienoyl Coenzyme A => acetyl-CoA + H+ + H2O2 + NADH + 3,6,9-Dodecatrienoyl Coenzyme A  (peroxisome)
   Genes: ACAA1 and EHHADH and HSD17B4 and ACOX1
   Evidence: PMID 20558530

206. Isomerization (C12:3), Peroxisomal
   3,6,9-Dodecatrienoyl Coenzyme A => 2,6,9-Dodecatrienoyl Coenzyme A  (peroxisome)
   Genes: EHHADH or ECI2
   Evidence: PMID 1495956, 2303409, 10419495, 3582650

207. Fatty Acid Beta Oxidation (C12:3->C10:2), Peroxisomal
   CoA + H2O + NAD+ + 2,6,9-Dodecatrienoyl Coenzyme A => acetyl-CoA + H+ + NADH + 4,7-Decadienoyl Coenzyme A  (peroxisome)
   Genes: ACAA1 and EHHADH and HSD17B4
   Evidence: PMID 20558530, 20064629

208. Fatty Acid Beta Oxidation (C10:2->C10:3), Peroxisomal
   O2 + 4,7-Decadienoyl Coenzyme A => H2O2 + 2,4,7-Decatrienoyl Coenzyme A  (peroxisome)
   Genes: ACOX1
   Evidence: PMID 18536048, 17458872

209. Fatty Acid Beta Oxidation (C10:3->C10:2), Peroxisomal
   H+ + NADPH + 2,4,7-Decatrienoyl Coenzyme A => NADP+ + 3,7-Decadienoyl Coenzyme A  (peroxisome)
   Genes: DECR2
   Evidence: PMID 11514237

210. Isomerization (C10:2), Peroxisomal
   3,7-Decadienoyl Coenzyme A => 2,7-Decadienoyl Coenzyme A  (peroxisome)
   Genes: EHHADH or ECI2
   Evidence: PMID 1495956, 2303409, 10419495, 3582650

211. Fatty Acid Beta Oxidation (C10:2->C8:1), Peroxisomal
   CoA + H2O + NAD+ + 2,7-Decadienoyl Coenzyme A => acetyl-CoA + H+ + NADH + 5-Octenoyl Coenzyme A  (peroxisome)
   Genes: ACAA1 and EHHADH and HSD17B4
   Evidence: PMID 20558530

212. Fatty Acid Beta Oxidation (C8:1->C6:1), Peroxisomal
   CoA + H2O + NAD+ + O2 + 5-Octenoyl Coenzyme A => acetyl-CoA + H+ + H2O2 + NADH + 3-Hexenoyl Coenzyme A  (peroxisome)
   Genes: ACAA1 and EHHADH and HSD17B4 and ACOX1
   Evidence: PMID 20558530

213. Isomerization (C6:1), Peroxisomal
   3-Hexenoyl Coenzyme A => (2E)-hexenoyl-CoA  (peroxisome)
   Genes: EHHADH or ECI2
   Evidence: PMID 1495956, 2303409, 10419495, 3582650

214. Fatty Acid Beta Oxidation (C6:1->C4:0), Peroxisomal
   (2E)-hexenoyl-CoA + CoA + H2O + NAD+ => acetyl-CoA + butyryl-CoA + H+ + NADH  (peroxisome)
   Genes: ACAA1 and EHHADH and HSD17B4
   Evidence: PMID 20064629

215. Fatty Acid Beta Oxidation (C22:5->C22:6), Peroxisomal
   (4Z,7Z,10Z,13Z,16Z)-docosapentaenoyl-CoA + O2 => H2O2 + 2,4,7,10,13,16-Docosahexenoyl Coenzyme A  (peroxisome)
   Genes: ACOX1
   Evidence: PMID 18536048, 17458872

216. Fatty Acid Beta Oxidation (C22:6->C22:5), Peroxisomal
   H+ + NADPH + 2,4,7,10,13,16-Docosahexenoyl Coenzyme A => NADP+ + 3,7,10,13,16-Docosapentenoyl Coenzyme A  (peroxisome)
   Genes: DECR2
   Evidence: PMID 11514237

217. Isomerization (C22:5), Peroxisomal
   3,7,10,13,16-Docosapentenoyl Coenzyme A => 2,7,10,13,16-Docosapentenoyl Coenzyme A  (peroxisome)
   Genes: EHHADH or ECI2
   Evidence: PMID 1495956, 2303409, 10419495, 3582650

218. Fatty Acid Beta Oxidation (C22:5->C20:4), Peroxisomal
   CoA + H2O + NAD+ + 2,7,10,13,16-Docosapentenoyl Coenzyme A => acetyl-CoA + H+ + NADH + 5,8,11,14-Eicosatetraenoyl Coenzyme A  (peroxisome)
   Genes: ACAA1 and EHHADH and HSD17B4
   Evidence: PMID 20064629

219. Fatty Acid Beta Oxidation (C20:4->C20:5), Peroxisomal
   O2 + 5,8,11,14-Eicosatetraenoyl Coenzyme A => H2O2 + 2,5,8,11,14-Eicosapentaenoyl Coenzyme A  (peroxisome)
   Genes: ACOX1
   Evidence: PMID 18536048, 17458872

220. Fatty Acid Beta Oxidation (C20:5->C18:4), Peroxisomal
   CoA + H2O + NAD+ + 2,5,8,11,14-Eicosapentaenoyl Coenzyme A => acetyl-CoA + H+ + NADH + 3,6,9,12-Octadecatetraenoyl Coenzyme A  (peroxisome)
   Genes: ACAA1 and EHHADH and HSD17B4
   Evidence: PMID 20064629

221. Isomerization (C18:4), Peroxisomal
   3,6,9,12-Octadecatetraenoyl Coenzyme A => 2,6,9,12-Octadecatetraenoyl Coenzyme A  (peroxisome)
   Genes: EHHADH or ECI2
   Evidence: PMID 1495956, 2303409, 10419495, 3582650

222. Fatty Acid Beta Oxidation (C18:4->C16:3), Peroxisomal
   CoA + H2O + NAD+ + 2,6,9,12-Octadecatetraenoyl Coenzyme A => acetyl-CoA + H+ + NADH + 4,7,10-Hexadecatrienoyl Coenzyme A  (peroxisome)
   Genes: ACAA1 and EHHADH and HSD17B4
   Evidence: PMID 20064629

223. Fatty Acid Beta Oxidation (C16:3->C16:4), Peroxisomal
   O2 + 4,7,10-Hexadecatrienoyl Coenzyme A => H2O2 + 2,4,7,10-Hexadecatetraenoyl Coenzyme A  (peroxisome)
   Genes: ACOX1
   Evidence: PMID 18536048, 17458872

224. Fatty Acid Beta Oxidation (C16:4->C16:3), Peroxisomal
   H+ + NADPH + 2,4,7,10-Hexadecatetraenoyl Coenzyme A => NADP+ + 3,7,10-Hexadecatrienoyl Coenzyme A  (peroxisome)
   Genes: DECR2
   Evidence: PMID 11514237

225. Isomerization (C16:3), Peroxisomal
   3,7,10-Hexadecatrienoyl Coenzyme A => 2,7,10-Hexadecatrienoyl Coenzyme A  (peroxisome)
   Genes: EHHADH or ECI2
   Evidence: PMID 1495956, 2303409, 10419495, 3582650

226. Fatty Acid Beta Oxidation (C16:3->C14:2), Peroxisomal
   CoA + H2O + NAD+ + 2,7,10-Hexadecatrienoyl Coenzyme A => acetyl-CoA + H+ + NADH + 5,8-Tetradecadienoyl Coenzyme A  (peroxisome)
   Genes: ACAA1 and EHHADH and HSD17B4
   Evidence: PMID 20558530

227. Fatty Acid Beta Oxidation (C14:2->C12:2), Peroxisomal
   CoA + H2O + NAD+ + O2 + 5,8-Tetradecadienoyl Coenzyme A => acetyl-CoA + H+ + H2O2 + NADH + 3,6-Dodecadienoyl Coenzyme A  (peroxisome)
   Genes: ACAA1 and EHHADH and HSD17B4 and ACOX1
   Evidence: PMID 20558530

228. Isomerization (C12:2), Peroxisomal
   3,6-Dodecadienoyl Coenzyme A => 2,6-Dodecadienoyl Coenzyme A  (peroxisome)
   Genes: EHHADH or ECI2
   Evidence: PMID 1495956, 2303409, 10419495, 3582650

229. Fatty Acid Beta Oxidation (C12:2->C10:1), Peroxisomal
   CoA + H2O + NAD+ + 2,6-Dodecadienoyl Coenzyme A => 4-cis-decenoyl-CoA + acetyl-CoA + H+ + NADH  (peroxisome)
   Genes: ACAA1 and EHHADH and HSD17B4
   Evidence: PMID 20558530

230. RE1519X, EC 1.3.99.13
   4-cis-decenoyl-CoA + FAD => 2-trans-4-cis-decadienoyl-CoA + FADH2  (peroxisome)
   Genes: ACOX3 or ACOX1
   Evidence: PMID 10407780, 11356167, 8973539 Closed in the default model.

231. Fatty Acid Beta Oxidation (C10:2->C10:1), Peroxisomal
   2-trans-4-cis-decadienoyl-CoA + H+ + NADPH => NADP+ + trans-3-decenoyl-CoA  (peroxisome)
   Genes: DECR2
   Evidence: PMID 11514237 Closed in the default model.

232. Fatty Acid Beta Oxidation (C10:1->C10:2), Peroxisomal
   4-cis-decenoyl-CoA + O2 => 2-trans-4-cis-decadienoyl-CoA + H2O2  (peroxisome)
   Genes: ACOX1
   Evidence: PMID 18536048, 17458872

233. Beta Oxidation of Long Chain Fatty Acid, EC 4.2.1.74
   (6Z,9Z,12Z,15Z,18Z,21Z)-tetracosahexaenoyl-CoA + CoA + H2O + NAD+ + O2 => (4Z,7Z,10Z,13Z,16Z,19Z)-docosahexaenoyl-CoA + acetyl-CoA + H+ + H2O2 + NADH  (peroxisome)
   Genes: (ACAA1 and HSD17B4 and ACOX1) or (ACAA1 and EHHADH and ACOX1)
   MetaNetX MNXR99366

234. Beta Oxidation of Long Chain Fatty Acid, EC 4.2.1.74
   (4Z,7Z,10Z,13Z,16Z,19Z)-docosahexaenoyl-CoA + CoA + H2O + NAD+ => acetyl-CoA + H+ + NADH + (5Z,8Z,11Z,14Z,17Z)-eicosapentaenoyl-CoA  (peroxisome)
   Genes: (ACAA1 and HSD17B4 and ACOX1) or (ACAA1 and EHHADH and ACOX1)
   MetaNetX MNXR99356

235. Beta Oxidation of Long Chain Fatty Acid, EC 4.2.1.74
   CoA + H2O + hexacosanoyl-CoA + NAD+ + O2 => acetyl-CoA + H+ + H2O2 + NADH + tetracosanoyl-CoA  (peroxisome)
   Genes: (ACAA1 and HSD17B4 and ACOX1) or (ACAA1 and EHHADH and ACOX1)
   MetaNetX MNXR99367

236. Beta Oxidation of Long Chain Fatty Acid, EC 4.2.1.74
   2 CoA + 2 H2O + 2 NAD+ + 2 O2 + tetracosanoyl-CoA => 2 acetyl-CoA + eicosanoyl-CoA + 2 H+ + 2 H2O2 + 2 NADH  (peroxisome)
   Genes: (ACAA1 and HSD17B4 and ACOX1) or (ACAA1 and EHHADH and ACOX1)
   MetaNetX MNXR99359

237. Beta Oxidation of Long Chain Fatty Acid, EC 4.2.1.74
   CoA + eicosanoyl-CoA + H2O + NAD+ + O2 => acetyl-CoA + H+ + H2O2 + NADH + stearoyl-CoA  (peroxisome)
   Genes: (ACAA1 and HSD17B4 and ACOX1) or (ACAA1 and EHHADH and ACOX1)
   MetaNetX MNXR99337

238. Beta Oxidation of Long Chain Fatty Acid, EC 2.3.1.16
   CoA + H2O + NAD+ + O2 + stearoyl-CoA => acetyl-CoA + H+ + H2O2 + NADH + palmitoyl-CoA  (peroxisome)
   Genes: (ACAA1 and HSD17B4 and ACOX1) or (ACAA1 and EHHADH and ACOX1)
   MetaNetX MNXR99314

239. Beta Oxidation of Long Chain Fatty Acid, EC 4.2.1.74
   4 CoA + 4 H2O + 4 NAD+ + 4 O2 + palmitoyl-CoA => 4 acetyl-CoA + 4 H+ + 4 H2O2 + 4 NADH + octanoyl-CoA  (peroxisome)
   Genes: (ACAA1 and HSD17B4 and ACOX1) or (ACAA1 and EHHADH and ACOX1)
   MetaNetX MNXR99298

240. Palmitoyl Coenzyme A:L-Carnitine O-Palmitoyltransferase, EC 2.3.1.21
   L-carnitine + palmitoyl-CoA => CoA + L-palmitoylcarnitine  (peroxisome)
   Genes: CPT1A and CPT2
   Evidence: PMID 1735445, 1988962, 2355017, 6361812, 7892212
   MetaNetX MNXR96384 Closed in the default model.

241. Fatty Acid Beta Oxidation (C16->C14), Peroxisomal
   CoA + H2O + NAD+ + O2 + palmitoyl-CoA => acetyl-CoA + H+ + H2O2 + myristoyl-CoA + NADH  (peroxisome)
   Genes: ACAA1 and EHHADH and HSD17B4 and ACOX1
   Evidence: PMID 11411544, 7876265
   MetaNetX MNXR99296

242. Fatty Acid Beta Oxidation (C14->C12), Peroxisomal
   CoA + H2O + myristoyl-CoA + NAD+ + O2 => acetyl-CoA + H+ + H2O2 + lauroyl-CoA + NADH  (peroxisome)
   Genes: ACAA1 and EHHADH and HSD17B4 and ACOX1
   Evidence: PMID 11411544
   MetaNetX MNXR99283

243. Fatty Acid Beta Oxidation (C12->C10), Peroxisomal
   CoA + H2O + lauroyl-CoA + NAD+ + O2 => acetyl-CoA + decanoyl-CoA + H+ + H2O2 + NADH  (peroxisome)
   Genes: ACAA1 and EHHADH and HSD17B4 and ACOX1
   Evidence: PMID 11411544
   MetaNetX MNXR99274

244. Fatty Acid Beta Oxidation (C10->C8), Peroxisomal
   CoA + decanoyl-CoA + H2O + NAD+ + O2 => acetyl-CoA + H+ + H2O2 + NADH + octanoyl-CoA  (peroxisome)
   Genes: ACAA1 and EHHADH and HSD17B4 and ACOX1
   Evidence: PMID 11411544
   MetaNetX MNXR99263

245. Fatty Acid Beta Oxidation (C24->C22), Peroxisomal
   CoA + H2O + NAD+ + O2 + tetracosanoyl-CoA => acetyl-CoA + docosanoyl-CoA + H+ + H2O2 + NADH  (peroxisome)
   Genes: ACAA1 and EHHADH and HSD17B4 and ACOX1
   Evidence: PMID 2117919

246. Fatty Acid Beta Oxidation (C22->C20), Peroxisomal
   CoA + docosanoyl-CoA + H2O + NAD+ + O2 => acetyl-CoA + eicosanoyl-CoA + H+ + H2O2 + NADH  (peroxisome)
   Genes: ACAA1 and EHHADH and HSD17B4 and ACOX1
   Evidence: PMID 11124748

247. Heptadecanoate Transport into the Mitochondria, EC 1.1.1.88
   heptadecanoylcarnitine [cytosol] => heptadecanoylcarnitine [mitochondria]
   Genes: SLC25A20
   Evidence: PMID 14598172
   MetaNetX MNXR100687 Closed in the default model.

248. Lecithin-Cholesterol Acyltransferase, EC 2.3.1.43
   cholesterol + PC-LD pool => cholesterol-ester pool + 2-lysolecithin pool  (extracellular)
   Genes: LCAT
   Evidence: PMID 11435418, 11966470
   MetaNetX MNXR101020 Closed in the default model.

249. Transport into the Mitochondria (Carnitine), EC 4.4.1.5
   (6Z,9Z)-octadecadienoylcarnitine [cytosol] => (6Z,9Z)-octadecadienoylcarnitine [mitochondria]
   Genes: SLC25A20
   MetaNetX MNXR101102 Closed in the default model.

250. Transport into the Mitochondria (Carnitine)
   linoleic-carnitine [cytosol] => linoleic-carnitine [mitochondria]
   Genes: SLC25A20
   MetaNetX MNXR101106 Closed in the default model.

251. Transport into the Mitochondria (Carnitine)
   gamma-linolenoylcarnitine [cytosol] => gamma-linolenoylcarnitine [mitochondria]
   Genes: SLC25A20
   MetaNetX MNXR101113 Closed in the default model.

252. Transport into the Cytosol from Peroxisome (Carnitine)
   O-propanoylcarnitine [peroxisome] => O-propanoylcarnitine [cytosol]
   Evidence: PMID 7654220
   MetaNetX MNXR102418 Closed in the default model.

253. Transport into the Mitochondria from Cytosol (Carnitine)
   O-propanoylcarnitine [cytosol] => O-propanoylcarnitine [mitochondria]
   Genes: SLC25A20
   Evidence: PMID 7654220
   MetaNetX MNXR102418 Closed in the default model.

254. Pentadecanoate Transport into the Mitochondria, EC 4.2.1.17
   pentadecanoylcarnitine [cytosol] => pentadecanoylcarnitine [mitochondria]
   Genes: SLC25A20
   Evidence: PMID 14598172
   MetaNetX MNXR103324 Closed in the default model.

255. Transport into the Mitochondria (Carnitine), EC 2.4.99.7
   (6Z,9Z,12Z,15Z)-octadecatetraenoylcarnitine [cytosol] => (6Z,9Z,12Z,15Z)-octadecatetraenoylcarnitine [mitochondria]
   Genes: SLC25A20
   MetaNetX MNXR104603 Closed in the default model.

256. Transport into the Mitochondria (Carnitine)
   (9Z,12Z,15Z,18Z,21Z)-tetracosapentaenoylcarnitine [cytosol] => (9Z,12Z,15Z,18Z,21Z)-tetracosapentaenoylcarnitine [mitochondria]
   Genes: SLC25A20
   MetaNetX MNXR104786 Closed in the default model.

257. Carnitine Transferase
   CoA + (9Z,12Z,15Z,18Z,21Z)-tetracosapentaenoylcarnitine => L-carnitine + (9Z,12Z,15Z,18Z,21Z)-tetracosapentaenoyl-CoA  (mitochondria)
   Genes: CPT2
   MetaNetX MNXR104785 Closed in the default model.

258. Transport into the Mitochondria (Carnitine), EC 3.6.1.15
   (6Z,9Z,12Z,15Z,18Z)-tetracosapentaenoylcarnitine [cytosol] => (6Z,9Z,12Z,15Z,18Z)-tetracosapentaenoylcarnitine [mitochondria]
   Genes: SLC25A20
   MetaNetX MNXR104790 Closed in the default model.

259. Carnitine Transferase
   CoA + (6Z,9Z,12Z,15Z,18Z)-tetracosapentaenoylcarnitine => L-carnitine + (6Z,9Z,12Z,15Z,18Z)-tetracosapentaenoyl-CoA  (mitochondria)
   Genes: CPT2
   MetaNetX MNXR104789 Closed in the default model.

260. Transport into the Mitochondria (Carnitine)
   (9Z,12Z,15Z,18Z)-tetracosatetraenoylcarnitine [cytosol] => (9Z,12Z,15Z,18Z)-tetracosatetraenoylcarnitine [mitochondria]
   Genes: SLC25A20
   MetaNetX MNXR104794 Closed in the default model.

261. Carnitine Transferase, EC 3.6.1.15
   CoA + (9Z,12Z,15Z,18Z)-tetracosatetraenoylcarnitine => L-carnitine + (9Z,12Z,15Z,18Z)-tetracosatetraenoyl-CoA  (mitochondria)
   Genes: CPT2
   MetaNetX MNXR104793 Closed in the default model.

262. Transport into the Mitochondria (Carnitine), EC 1.11.1.7
   (5Z,8Z,11Z,14Z,17Z)-eicosapentaenoylcarnitine [cytosol] => (5Z,8Z,11Z,14Z,17Z)-eicosapentaenoylcarnitine [mitochondria]
   Genes: SLC25A20
   MetaNetX MNXR104904 Closed in the default model.

263. Transport into the Mitochondria (Carnitine), EC 2.7.1.28
   tetradecenoylcarnitine(5) [cytosol] => tetradecenoylcarnitine(5) [mitochondria]
   Genes: SLC25A20
   MetaNetX MNXR104751 Closed in the default model.

264. Palmitoyl Coenzyme A:L-Carnitine O-Palmitoyltransferase, EC 2.3.1.21
   L-carnitine + linoleoyl-CoA => CoA + linoleic-carnitine  (peroxisome)
   Genes: CPT1A and CPT2
   Evidence: PMID 1735445, 1988962, 2355017, 6361812, 7892212
   MetaNetX MNXR101105 Closed in the default model.

265. Long-Chain-Fatty-Acid---Coa Ligase, EC 6.2.1.3
   ATP + CoA + palmitolate => AMP + PPi + (2E)-hexadecenoyl-CoA  (endoplasmic reticulum)
   Genes: ACSL4 or ACSL3 or ACSBG2 or SLC27A2 or ACSL1 or ACSL6 or ACSL5
   Evidence: PMID 8584017
   MetaNetX MNXR105452

266. Long-Chain-Fatty-Acid---Coa Ligase, EC 6.2.1.3
   ATP + CoA + palmitolate => AMP + PPi + (2E)-hexadecenoyl-CoA  (cytosol)
   Genes: ACSL4 or ACSL3 or ACSBG2 or SLC27A2 or ACSL1 or ACSL6 or ACSL5
   Evidence: PMID 8584017
   MetaNetX MNXR105452 Closed in the default model.

267. Long-Chain-Fatty-Acid---Coa Ligase, EC 6.2.1.3
   ATP + CoA + 8 H+ + stearidonic acid => AMP + PPi + stearoyl-CoA  (endoplasmic reticulum)
   Genes: ACSL4 or ACSL3 or ACSBG2 or SLC27A2 or ACSL1 or ACSL6 or ACSL5
   Evidence: PMID 8584017

268. Long-Chain-Fatty-Acid---Coa Ligase, EC 6.2.1.3
   ATP + CoA + linolenate => AMP + gamma-linolenoyl-CoA + PPi  (endoplasmic reticulum)
   Genes: ACSL4 or ACSL3 or ACSBG2 or SLC27A2 or ACSL1 or ACSL6 or ACSL5
   Evidence: PMID 8584017
   MetaNetX MNXR105453 Closed in the default model.

269. Long-Chain-Acyl Coenzyme A Dehydrogenase, EC 2.3.1.86
   3-oxooleoyl-CoA + CoA => acetyl-CoA + palmitoleoyl-CoA  (mitochondria)
   Genes: (HADHB and ACAA2) or (ACAA1 and HADHB)

270. RE1516X, EC 1.3.99.13
   FAD + linoleoyl-CoA => FADH2 + trans,cis,cis-2,9,12-octadecatrienoyl-CoA  (peroxisome)
   Genes: ACOX3 or ACOX1
   Evidence: PMID 10407780, 11356167, 8973539 Closed in the default model.

271. RE1517X, EC 1.3.99.13
   cis,cis-palmito-7,10-dienoyl-CoA + FAD => FADH2 + trans,cis,cis-2,7,10-hexadecatrienoyl-CoA  (peroxisome)
   Genes: ACOX3 or ACOX1
   Evidence: PMID 10407780, 11356167, 8973539 Closed in the default model.

272. RE1518X, EC 1.3.99.13
   cis,cis-myristo-5,8-dienoyl-CoA + FAD => FADH2 + trans-2-cis,cis-5,8-tetradecatrienoyl-CoA  (peroxisome)
   Genes: ACOX3 or ACOX1
   Evidence: PMID 10407780, 11356167, 8973539 Closed in the default model.

273. Long-Chain-Fatty-Acid- Coenzyme A Ligase, EC 6.2.1.3
   ATP + CoA + palmitolate => AMP + palmitoleoyl-CoA + PPi  (mitochondria)
   Genes: ACSL4 or ACSL3 or ACSL1 or ACSL6 or ACSL5
   Evidence: PMID 10479480, 9784915 Closed in the default model.

274. RE2913X, EC 1.3.99.3
   FAD + palmitoleoyl-CoA => FADH2 + trans,cis-hexadeca-2,9-dienoyl-CoA  (peroxisome)
   Genes: ACOX3 or ACOX1
   Evidence: PMID 1047780, 11135616, 8973539 Closed in the default model.

275. RE2914X, EC 1.3.99.3
   (7Z)-tetradecenoyl-CoA + FAD <=> FADH2 + trans,cis-myristo-2,7-dienoyl-CoA  (peroxisome)
   Genes: ACOX3 or ACOX1
   Evidence: PMID 1047780, 11135616, 8973539

276. Acyl Coenzyme A Oxidase, EC 1.3.3.6
   cis,cis-myristo-5,8-dienoyl-CoA + O2 => H2O2 + trans-2-cis,cis-5,8-tetradecatrienoyl-CoA  (mitochondria)
   Genes: ACOX1
   Evidence: PMID 10407780, 7775433 Closed in the default model.

277. Dodecenoyl Coenzyme A Isomerase, EC 5.3.3.8
   trans-2-cis,cis-5,8-tetradecatrienoyl-CoA <=> (3E,5Z,8Z)-Tetradecatrienoyl Coenzyme A  (mitochondria)
   Genes: EHHADH or ECI1 or ECI2
   Evidence: PMID 10407780, 7775433

278. RE3000M, EC 2.3.1.16
   (3E,5Z,8Z)-Tetradecatrienoyl Coenzyme A <=> Trans-2-Cis,Cis-4,8-Tetradecatrienoyl Coenzyme A  (mitochondria)
   Genes: ECH1
   Evidence: PMID 10407780, 7775433

279. 2,4-Dienoyl Coenzyme A Reductase (NADPH), EC 1.3.1.34
   H+ + NADPH + Trans-2-Cis,Cis-4,8-Tetradecatrienoyl Coenzyme A <=> NADP+ + Trans-3-Cis-8-Tetradecadienoyl Coenzyme A  (mitochondria)
   Genes: DECR1
   Evidence: PMID 10407780, 7775433

280. Dodecenoyl Coenzyme A Isomerase, EC 5.3.3.8
   Trans-2-Cis-8-Tetradecadienoyl Coenzyme A <=> Trans-3-Cis-8-Tetradecadienoyl Coenzyme A  (mitochondria)
   Genes: EHHADH or ECI1 or ECI2
   Evidence: PMID 10407780, 7775433

281. Enoyl Coenzyme A Hydratase, EC 4.2.1.17
   H2O + Trans-2-Cis-8-Tetradecadienoyl Coenzyme A <=> (3S)-3-Hydroxy-Cis-8-Tetradecenoyl Coenzyme A  (mitochondria)
   Genes: HADHA or EHHADH or ECHS1 or HADHB
   Evidence: PMID 10407780, 7775433

282. 3-Hydroxyacyl Coenzyme A Dehydrogenase, EC 1.1.1.35
   NAD+ + (3S)-3-Hydroxy-Cis-8-Tetradecenoyl Coenzyme A <=> H+ + NADH + 3-Oxo-Cis-8-Tetradecenoyl Coenzyme A  (mitochondria)
   Genes: HSD17B10 or EHHADH or HSD17B4 or HADH
   Evidence: PMID 10407780, 7775433

283. Phytanate- Coenzyme A Ligase, EC 6.2.1.24
   ATP + CoA + phytanic acid <=> AMP + PPi + 3(S)-Phytanoyl Coenzyme A  (peroxisome)
   Genes: SLC27A2
   Evidence: PMID 11356164

284. Phytanoyl Coenzyme A Dioxygenase, EC 1.14.11.18
   AKG + O2 + 3(S)-Phytanoyl Coenzyme A => CO2 + succinate + 3(S)-2-Hydroxyphytanoyl Coenzyme A  (peroxisome)
   Genes: PHYH
   Evidence: PMID 8954107

285. RE3072X, EC 1.2.1.3
   3(S)-2-Hydroxyphytanoyl Coenzyme A <=> 2(S)-pristanal + formyl-CoA  (peroxisome)
   Genes: HACL1
   Evidence: PMID 10468558

286. Long-Chain-Aldehyde Dehydrogenase, EC 1.2.1.48
   2(S)-pristanal + H2O + NAD+ => 2 H+ + NADH + pristanic acid  (peroxisome)
   Evidence: PMID 11356164, 9662422
   MetaNetX MNXR95747 Closed in the default model.

287. Long-Chain-Fatty-Acid- Coenzyme A Ligase, EC 6.2.1.3
   ATP + CoA + pristanic acid => (2S)-pristanoyl-CoA + AMP + PPi  (peroxisome)
   Genes: ACSL4 or ACSL3 or SLC27A2 or ACSL1 or ACSL6 or ACSL5
   Evidence: PMID 11060359, 11356164 Closed in the default model.

288. Fatty Acid Activation (C15), Peroxisomal
   ATP + CoA + pristanic acid => AMP + PPi + Pristanoyl Coenzyme A  (peroxisome)
   Genes: SLC27A2
   Evidence: PMID 11591435, 10198260
   MetaNetX MNXR99180

289. Peroxisomal Lumped Long Chain Fatty Acid Oxidation, EC 3.1.4.17
   3 CoA + 3 H2O + 3 NAD+ + 2 O2 + Pristanoyl Coenzyme A => acetyl-CoA + 5 H+ + 2 H2O2 + 3 NADH + 2 propanoyl-CoA + 4,8-Dimethylnonanoyl Coenzyme A  (peroxisome)
   Genes: ACAA1 and ACOX3 and EHHADH and HSD17B4
   Evidence: PMID 11591435, 12814641, 15599942, 1679347, 7487879, 8188243
   MetaNetX MNXR102497

290. Carnitine Dimethyl Nonanoyl Transferase, Revsible, Peroxisomal, EC 2.3.1.7
   L-carnitine + 4,8-Dimethylnonanoyl Coenzyme A <=> CoA + 4,8-dimethylnonanoylcarnitine  (peroxisome)
   Genes: CROT or CRAT
   Evidence: PMID 15464416, 7829107
   MetaNetX MNXR96377

291. Peroxisomal Acyl Coenzyme A Thioesterase
   H2O + Pristanoyl Coenzyme A => CoA + H+ + pristanic acid  (peroxisome)
   Genes: ACOT2
   Evidence: PMID 10944470
   MetaNetX MNXR103327 Closed in the default model.

292. Fatty Acid Beta Oxidation (C15Br->C13Br), Peroxisomal
   CoA + H2O + NAD+ + O2 + Pristanoyl Coenzyme A => 4,8,12-trimethyltridecanoyl-CoA + H+ + H2O2 + NADH + propanoyl-CoA  (peroxisome)
   Genes: ACAA1 and ACOX3 and EHHADH and HSD17B4
   Evidence: PMID 11591435

293. Fatty Acid Beta Oxidation (C13Br->C11Br), Peroxisomal
   4,8,12-trimethyltridecanoyl-CoA + CoA + H2O + NAD+ + O2 => acetyl-CoA + H+ + H2O2 + NADH + 2,6,10-Trimethyl Undecanoyl Coenzyme A  (peroxisome)
   Genes: ACAA1 and ACOX3 and EHHADH and HSD17B4
   Evidence: PMID 11591435

294. Fatty Acid Beta Oxidation (C11Br->C9Br), Peroxisomal
   CoA + H2O + NAD+ + O2 + 2,6,10-Trimethyl Undecanoyl Coenzyme A => H+ + H2O2 + NADH + propanoyl-CoA + 4,8-Dimethylnonanoyl Coenzyme A  (peroxisome)
   Genes: ACAA1 and ACOX3 and EHHADH and HSD17B4
   Evidence: PMID 11591435

295. RE3110R, EC 3.3.2.9
   (6Z,9Z,12Z,15Z)-octadecatetraenoyl-CoA + H+ + malonyl-CoA => CO2 + CoA + 3-keto-eicosa-8,11,14,17-all-cis-tetraenoyl-CoA  (endoplasmic reticulum)
   Genes: ELOVL5 or ELOVL1 or ELOVL6 or ELOVL2
   Evidence: PMID 10970790

296. RE3112R, EC 3.1.3.59
   H+ + NADPH + 3-keto-eicosa-8,11,14,17-all-cis-tetraenoyl-CoA <=> NADP+ + 3(S)-hydroxy-all-cis-8,11,14,17-eicosatetraenoyl-CoA  (endoplasmic reticulum)
   Genes: ELOVL1
   Evidence: PMID 10970790

297. RE3113R
   3(S)-hydroxy-all-cis-8,11,14,17-eicosatetraenoyl-CoA <=> H2O + eicosa-(2E,8Z,11Z,14Z,17Z)-pentaenoyl-CoA  (endoplasmic reticulum)
   Genes: ELOVL1
   Evidence: PMID 10970790

298. RE3106R
   H+ + NADPH + eicosa-(2E,8Z,11Z,14Z,17Z)-pentaenoyl-CoA <=> (8Z,11Z,14Z,17Z)-eicosatetraenoyl-CoA + NADP+  (endoplasmic reticulum)
   Genes: ELOVL1
   Evidence: PMID 10970790

299. RE3170R
   (8Z,11Z,14Z,17Z)-eicosatetraenoyl-CoA + H+ + malonyl-CoA => CO2 + CoA + 3-oxo-docosa-10,13,16,19-all-cis-tetraenoyl-CoA  (endoplasmic reticulum)
   Genes: ELOVL5 or ELOVL1 or ELOVL6 or ELOVL2
   Evidence: PMID 10970790

300. RE3171R, EC 6.2.1.3
   H+ + NADPH + 3-oxo-docosa-10,13,16,19-all-cis-tetraenoyl-CoA <=> NADP+ + 3(S)-hydroxy-docosa-10,13,16,19-all-cis-tetraenoyl-CoA  (endoplasmic reticulum)
   Genes: ELOVL1
   Evidence: PMID 10970790

301. RE3172R
   3(S)-hydroxy-docosa-10,13,16,19-all-cis-tetraenoyl-CoA <=> H2O + trans,cis,cis,cis,cis-2,10,13,16,19-docosapentaenoyl-CoA  (endoplasmic reticulum)
   Genes: ELOVL1
   Evidence: PMID 10970790

302. RE3169R, EC 1.1.1.35
   H+ + NADPH + trans,cis,cis,cis,cis-2,10,13,16,19-docosapentaenoyl-CoA <=> 10,13,16,19-docosatetraenoyl-CoA + NADP+  (endoplasmic reticulum)
   Genes: ELOVL1
   Evidence: PMID 10970790

Subsystem: Fatty acid oxidation